One subsystem of AGORA2 Erysipelotrichaceae nov ERR1022464, a genome-scale metabolic model of Erysipelotrichaceae nov ERR1022464, version 2.01: 14 reactions and 8 genes.

1. 1-deoxy-D-xylulose 5-phosphate synthase, EC 4.1.3.37
   Glyceraldehyde 3-phosphate + H+ + Pyruvate → CO2 + 1-deoxy-D-xylulose 5-phosphate  (cytosol)
   Genes: ERR1022464.contigs.RAST.CDS.2536
   MetaNetX MNXR55306

2. 1-deoxy-D-xylulose reductoisomerase, reversible, EC 1.1.1.267
   1-deoxy-D-xylulose 5-phosphate + H+ + NADPH ⇌ 2-C-methyl-D-erythritol 4-phosphate + NADP+  (cytosol)
   Genes: ERR1022464.contigs.RAST.CDS.2572
   MetaNetX MNXR1818

3. 2-C-methyl-D-erythritol 4-phosphate cytidylyltransferase, EC 2.7.7.60
   2-C-methyl-D-erythritol 4-phosphate + CTP + H+ → 4-(cytidine 5-diphospho)-2-C-methyl-D-erythritol + Diphosphate  (cytosol)
   Genes: ERR1022464.contigs.RAST.CDS.1081
   MetaNetX MNXR69431

4. 4-(cytidine 5-diphospho)-2-C-methyl-D-erythritol kinase, EC 2.7.1.148
   4-(cytidine 5-diphospho)-2-C-methyl-D-erythritol + ATP → 2-phospho-4-(cytidine 5-diphospho)-2-C-methyl-D-erythritol + ADP + H+  (cytosol)
   Genes: ERR1022464.contigs.RAST.CDS.682
   MetaNetX MNXR1102

5. 2-C-methyl-D-erythritol 2,4-cyclodiphosphate synthase, EC 4.6.1.12
   2-phospho-4-(cytidine 5-diphospho)-2-C-methyl-D-erythritol → 2-C-methyl-D-erythritol 2,4-cyclodiphosphate + CMP  (cytosol)
   Genes: ERR1022464.contigs.RAST.CDS.2175
   MetaNetX MNXR3474

6. 2C-methyl-D-erythritol 2,4 cyclodiphosphate dehydratase, EC 1.17.7.1
   2-C-methyl-D-erythritol 2,4-cyclodiphosphate + NADH → 1-hydroxy-2-methyl-2-(E)-butenyl 4-diphosphate + H2O + NAD+  (cytosol)
   Genes: ERR1022464.contigs.RAST.CDS.2706
   MetaNetX MNXR55700

7. 1-hydroxy-2-methyl-2-(E)-butenyl 4-diphosphate reductase (dmpp), EC 1.17.1.2
   1-hydroxy-2-methyl-2-(E)-butenyl 4-diphosphate + H+ + NADH → Dimethylallyl diphosphate + H2O + NAD+  (cytosol)
   Genes: ERR1022464.contigs.RAST.CDS.2713
   MetaNetX MNXR68731

8. 4-hydroxy-3-methylbut-2-enyl diphosphate reductase (NADP), reversible, EC 1.17.1.2
   1-hydroxy-2-methyl-2-(E)-butenyl 4-diphosphate + H+ + NADPH ⇌ Dimethylallyl diphosphate + H2O + NADP+  (cytosol)
   Genes: ERR1022464.contigs.RAST.CDS.2713
   MetaNetX MNXR71767

9. 1-hydroxy-2-methyl-2-(E)-butenyl 4-diphosphate reductase (ipdp), EC 1.17.1.2
   1-hydroxy-2-methyl-2-(E)-butenyl 4-diphosphate + H+ + NADH → H2O + Isopentenyl diphosphate + NAD+  (cytosol)
   Genes: ERR1022464.contigs.RAST.CDS.2713
   MetaNetX MNXR55660

10. geranylgeranyltranstransferase, EC 2.5.1.81
   2-trans,6-trans,10-trans-geranylgeranyl diphosphate(3-) + Isopentenyl diphosphate → all-trans-Pentaprenyl diphosphate + Diphosphate  (cytosol)
   Genes: ERR1022464.contigs.RAST.CDS.2407
   MetaNetX MNXR71442

11. trans-pentaprenyltranstransferase, EC 2.5.1.90
   Isopentenyl diphosphate + all-trans-Pentaprenyl diphosphate → all-trans-Hexaprenyl diphosphate + Diphosphate  (cytosol)
   Genes: ERR1022464.contigs.RAST.CDS.2407
   MetaNetX MNXR74519

12. trans-hexaprenyltranstransferase, EC 2.5.1.30
   all-trans-Hexaprenyl diphosphate + Isopentenyl diphosphate → all-trans-Heptaprenyl diphosphate + Diphosphate  (cytosol)
   Genes: unknown gene and ERR1022464.contigs.RAST.CDS.2407
   MetaNetX MNXR69238

13. all-trans-Heptaprenyltransferase, EC 2.5.1.90
   all-trans-Heptaprenyl diphosphate + Isopentenyl diphosphate → all-trans-Octaprenyl diphosphate + Diphosphate  (cytosol)
   MetaNetX MNXR74518

14. isopentenyl-diphosphateNAD(P)+ oxidoreductase, EC 1.17.1.2
   1-hydroxy-2-methyl-2-(E)-butenyl 4-diphosphate + H+ + NADPH → H2O + Isopentenyl diphosphate + NADP+  (cytosol)
   Genes: ERR1022464.contigs.RAST.CDS.2713
   MetaNetX MNXR57060

Subsystem: Terpenoid backbone biosynthesis